Folate biosynthesis in Sideroxydans lithotrophicus (strain ES-1)
Subsystem of Path2Models BMID000000140387, a genome-scale metabolic model of Sideroxydans lithotrophicus (strain ES-1). It holds 24 reactions and 25 genes.
The model assigns no subsystems; reactions are grouped by the KEGG pathway of their KEGG reaction, so a group may be only a fragment of its pathway. Arrows are two-way because the pipeline did not curate directions.

1. dihydrofolate:NAD+ oxidoreductase, EC 1.5.1.3
   H(+) + NADH(2-) + folate <-> dihydrofolate(2-) + NAD(+)  (intracellular)
   Genes: Slit_2522

2. 5,6,7,8-tetrahydrofolate:NAD+ oxidoreductase, EC 1.5.1.3
   H(+) + NADH(2-) + dihydrofolate(2-) <-> (6S)-5,6,7,8-tetrahydrofolate + NAD(+)  (intracellular)
   Genes: Slit_2522

3. 5,6,7,8-tetrahydrofolate:NAD+ oxidoreductase, EC 1.5.1.3
   2 H(+) + 2 NADH(2-) + folate <-> (6S)-5,6,7,8-tetrahydrofolate + 2 NAD(+)  (intracellular)
   Genes: Slit_2522

4. 5,6,7,8-tetrahydrofolate:NADP+ oxidoreductase, EC 1.5.1.3
   H(+) + dihydrofolate(2-) + NADPH <-> NADP(+) + (6S)-5,6,7,8-tetrahydrofolate  (intracellular)
   Genes: Slit_2522 or MetaCyc_GH9F_2572_MONOMER

5. dihydrofolate:NADP+ oxidoreductase, EC 1.5.1.3
   H(+) + NADPH + folate <-> dihydrofolate(2-) + NADP(+)  (intracellular)
   Genes: Slit_2522

6. 7,8-dihydropteroate:L-glutamate ligase (ADP-forming), EC 6.3.2.12, 6.3.2.17
   H(+) + dihydrofolate(2-) + ADP + phosphate <-> ATP + L-glutamate + 7,8-dihydropteroate  (intracellular)
   Genes: Slit_2111 or MetaCyc_GH9F_2157_MONOMER

7. 2-amino-4-hydroxy-6-hydroxymethyl-7,8-dihydropteridine-diphosphate:4-aminobenzoate 2-amino-4-hydroxydihydropteridine-6-methenyltransferase, EC 2.5.1.15
   2-Amino-4-hydroxy-6-hydroxymethyl-7,8-dihydropteridine diphosphate + 4-aminobenzoate <-> diphosphate(3-) + 7,8-dihydropteroate  (intracellular)
   Genes: Slit_1062 or MetaCyc_GH9F_1079_MONOMER

8. 2-amino-4-hydroxy-6-hydroxymethyl-7,8-dihydropteridine:4-aminobenzoate 2-amino-4-hydroxydihydropteridine-6-methenyltransferase, EC 2.5.1.15
   H2O + 7,8-dihydropteroate <-> 4-aminobenzoate + 2-amino-6-(hydroxymethyl)-7,8-dihydropteridin-4-ol  (intracellular)
   Genes: Slit_1062

9. ATP:2-amino-4-hydroxy-6-hydroxymethyl-7,8-dihydropteridine 6'-pyrophosphotransferase, EC 2.7.6.3
   H(+) + 2-Amino-4-hydroxy-6-hydroxymethyl-7,8-dihydropteridine diphosphate + AMP <-> ATP + 2-amino-6-(hydroxymethyl)-7,8-dihydropteridin-4-ol  (intracellular)
   Genes: Slit_0948 or MetaCyc_GH9F_964_MONOMER

10. 2-amino-4-hydroxy-6-(D-erythro-1,2,3-trihydroxypropyl)-7,8-dihydropteridine glycolaldehyde-lyase, EC 4.1.2.25
   7,8-dihydroneopterin <-> glycolaldehyde + 2-amino-6-(hydroxymethyl)-7,8-dihydropteridin-4-ol  (intracellular)
   Genes: Slit_0346 or MetaCyc_GH9F_349_MONOMER

11. 4-amino-4-deoxychorismate pyruvate-lyase, EC 4.1.3.38
   H(+) + pyruvate + 4-aminobenzoate <-> 4-amino-4-deoxychorismate(1-)  (intracellular)
   Genes: Slit_1533 or MetaCyc_GH9F_1563_MONOMER or MetaCyc_GH9F_1564_MONOMER

12. chorismate:L-glutamine aminotransferase, EC 2.6.1.85
   chorismate(2-) + L-glutamine zwitterion <-> 4-amino-4-deoxychorismate(1-) + L-glutamate  (intracellular)
   Genes: Slit_0388 or MetaCyc_GH9F_396_MONOMER

13. Tetrahydrofolyl-[Glu](n):L-glutamate gamma-ligase (ADP-forming), EC 6.3.2.17
   Tetrahydrofolyl-[Glu](n) + ATP + L-glutamate <-> Tetrahydrofolyl-[Glu](n) + ADP + phosphate  (intracellular)
   Genes: Slit_2111

14. Tetrahydrofolate:L-glutamate gamma-ligase (ADP-forming), EC 6.3.2.17
   ATP + (6S)-5,6,7,8-tetrahydrofolate + L-glutamate <-> a tetrahydrofolate-glutamate + ADP + phosphate  (intracellular)
   Genes: Slit_2111

15. GTP 8,9-lyase (cyclic pyranopterin monophosphate-forming), EC 4.1.99.18
   H2O + GTP <-> diphosphate(3-) + cyclic pyranopterin monophosphate hydrate  (intracellular)
   Genes: Slit_2668 or Slit_2670

16. R09395
   cyclic pyranopterin monophosphate hydrate + 2 a sulfur acceptor <-> Molybdopterin  (intracellular)
   Genes: Slit_2666 or Slit_2667

17. R04638, EC 3.6.1.-, 3.6.1.n4
   H2O + 7,8-dihydroneopterin 3'-triphosphate(4-) <-> H(+) + diphosphate(3-) + 7,8-dihydroneopterin 3'-phosphate(2-)  (intracellular)

18. R04621, EC 3.6.1.-
   phosphate + 7,8-dihydroneopterin <-> 7,8-dihydroneopterin 3'-phosphate(2-) + H2O  (intracellular)

19. 5,6,7,8-tetrahydrofolate:NADP+ oxidoreductase, EC 1.5.1.3
   2 H(+) + 2 NADPH + folate <-> 2 NADP(+) + (6S)-5,6,7,8-tetrahydrofolate  (intracellular)
   Genes: Slit_2522

20. 7-aminomethyl-7-carbaguanine:NADP+ oxidoreductase, EC 1.7.1.13
   3 H(+) + 7-cyano-7-deazaguanine + 2 NADPH <-> 7-ammoniomethyl-7-deazaguanine + 2 NADP(+)  (intracellular)
   Genes: Slit_1461 or MetaCyc_GH9F_1482_MONOMER

21. 7-carboxy-7-carbaguanine:ammonia ligase (ADP-forming), EC 6.3.4.20
   H(+) + H2O + 7-cyano-7-deazaguanine + ADP + phosphate <-> NH4(+) + ATP + 7-carboxy-7-deazaguanine  (intracellular)
   Genes: Slit_0524

22. 6-carboxy-5,6,7,8-tetrahydropterin ammonia-lyase, EC 4.3.99.3
   H(+) + 6-carboxy-5,6,7,8-tetrahydropterin <-> NH4(+) + 7-carboxy-7-deazaguanine  (intracellular)
   Genes: Slit_0523

23. 2-amino-4-hydroxy-6-(erythro-1,2,3-trihydroxypropyl) dihydropteridine triphosphate lyase, EC 4.2.3.12
   H(+) + triphosphate(4-) + 6-pyruvoyl-5,6,7,8-tetrahydropterin <-> H(+) + 7,8-dihydroneopterin 3'-triphosphate(4-)  (intracellular)
   Genes: Slit_2224 or MetaCyc_GH9F_2271_MONOMER

24. 7,8-dihydroneopterin 3'-triphosphate acetaldehyde-lyase (6-carboxy-5,6,7,8-tetrahydropterin and triphosphate-forming), EC 4.1.2.50
   H(+) + H2O + 7,8-dihydroneopterin 3'-triphosphate(4-) <-> 2 H(+) + 6-carboxy-5,6,7,8-tetrahydropterin + triphosphate(4-) + acetaldehyde  (intracellular)
   Genes: Slit_2224

Genes: Slit_2522, MetaCyc_GH9F_2572_MONOMER, Slit_0388, MetaCyc_GH9F_396_MONOMER, Slit_1533, MetaCyc_GH9F_1563_MONOMER, MetaCyc_GH9F_1564_MONOMER, Slit_2111, MetaCyc_GH9F_2157_MONOMER, Slit_1062, MetaCyc_GH9F_1079_MONOMER, Slit_0948, MetaCyc_GH9F_964_MONOMER, Slit_0346, MetaCyc_GH9F_349_MONOMER, Slit_2224, MetaCyc_GH9F_2271_MONOMER, Slit_2668, Slit_2670, Slit_2666, Slit_2667, Slit_0523, Slit_0524, Slit_1461, MetaCyc_GH9F_1482_MONOMER